Thiamine metabolism in Streptococcus gallolyticus (strain UCN34)
Subsystem of Path2Models BMID000000142042, a genome-scale metabolic model of Streptococcus gallolyticus (strain UCN34). It holds 11 reactions and 10 genes.
The model assigns no subsystems; reactions are grouped by the KEGG pathway of their KEGG reaction, so a group may be only a fragment of its pathway. Arrows are two-way because the pipeline did not curate directions.

- Thiamin triphosphate + ADP <-> ATP + Thiamine diphosphate in the intracellular. ATP:thiamine-diphosphate phosphotransferase (EC 2.7.4.15, 2.7.6.2), encoded by GALLO_2003.
- H(+) + AMP + Thiamine diphosphate <-> ATP + Thiamine in the intracellular. ATP:thiamine diphosphotransferase (EC 2.7.6.2), encoded by GALLO_2003.
- H2O + Thiamine <-> H(+) + 4-amino-5-hydroxymethyl-2-methylpyrimidine + 5-(2-hydroxyethyl)-4-methylthiazole in the intracellular. Thiamin hydrolase (EC 3.5.99.2), encoded by GALLO_1181.
- H(+) + ADP + 4-amino-2-methyl-5-phosphonatomethylpyrimidine(2-) <-> ATP + 4-amino-5-hydroxymethyl-2-methylpyrimidine in the intracellular. ATP:4-amino-5-hydroxymethyl-2-methylpyrimidine 5-phosphotransferase (EC 2.7.1.49), encoded by GALLO_1180.
- H(+) + ADP + 4-methyl-5-(2-phosphonatooxyethyl)thiazole(2-) <-> ATP + 5-(2-hydroxyethyl)-4-methylthiazole in the intracellular. ATP:4-methyl-5-(2-hydroxyethyl)-thiazole 2-phosphotransferase (EC 2.7.1.50), encoded by GALLO_1179.
- Thiamin triphosphate + H2O <-> H(+) + Thiamine diphosphate + phosphate in the intracellular. Thiamin-triphosphate phosphohydrolase (EC 3.6.1.28), encoded by GALLO_2003.
- L-cysteine zwitterion + [Enzyme]-cysteine <-> L-alanine zwitterion + [Enzyme]-S-sulfanylcysteine in the intracellular. L-cysteine:[ThiI] sulfurtransferase (EC 2.8.1.7), encoded by GALLO_0320 or GALLO_1012 or GALLO_1347.
- [Enzyme]-S-sulfanylcysteine + C15813 <-> C15814 in the intracellular. R07461, encoded by GALLO_1346.
- 2-Methyl-4-amino-5-hydroxymethylpyrimidine diphosphate + ADP <-> ATP + 4-amino-2-methyl-5-phosphonatomethylpyrimidine(2-) in the intracellular. ATP:4-amino-2-methyl-5-phosphomethylpyrimidine phosphotransferase (EC 2.7.4.7), encoded by GALLO_1180.
- H(+) + 2-Methyl-4-amino-5-hydroxymethylpyrimidine diphosphate + 4-methyl-5-(2-phosphonatooxyethyl)thiazole(2-) <-> diphosphate(3-) + thiamine(1+) monophosphate(2-) in the intracellular. 2-methyl-4-amino-5-hydroxymethylpyrimidine-diphosphate:4-methyl-5-(2-phosphoethyl)-thiazole 2-methyl-4-aminopyridine-5-methenyltransferase (EC 2.5.1.3), encoded by GALLO_1178.
- H(+) + pyruvate + D-glyceraldehyde 3-phosphate <-> CO(2) + 1-deoxy-D-xylulose 5-phosphate(2-) in the intracellular. 1-Deoxy-D-xylulose-5-phosphate pyruvate-lyase (carboxylating) (EC 2.2.1.7), encoded by GALLO_1308.

Genes: GALLO_2003, GALLO_1181, GALLO_1346, GALLO_0320, GALLO_1012, GALLO_1347, GALLO_1179, GALLO_1180, GALLO_1178, GALLO_1308